One subsystem of Path2Models BMID000000141719, a genome-scale metabolic model of Bifidobacterium longum subsp. infantis (strain 157F): 30 reactions and 20 genes.
The model assigns no subsystems; reactions are grouped by the KEGG pathway of their KEGG reaction, so a group may be only a fragment of its pathway. Arrows are two-way because the pipeline did not curate directions.

1. L-serine hydro-lyase (adding homocysteine; L-cystathionine-forming), EC 4.2.1.22
   H2O + L-cystathionine dizwitterion ⇌ homocysteine zwitterion + L-serine  (intracellular)
   Genes: BLIF_0472

2. L-cystathionine L-homocysteine-lyase (deaminating; pyruvate-forming), EC 4.4.1.8
   H2O + L-cystathionine dizwitterion ⇌ homocysteine zwitterion + NH4(+) + pyruvate  (intracellular)
   Genes: BLIF_1413 or BLIF_1532 or BLIF_1839

3. 5-Methyltetrahydropteroyltri-L-glutamate:L-homocysteine S-methyltransferase, EC 2.1.1.14
   homocysteine zwitterion + 5-methyltetrahydropteroyltri-L-glutamate(4-) ⇌ tetrahydropteroyltri-L-glutamate(4-) + L-methionine zwitterion  (intracellular)
   Genes: BLIF_0935

4. ATP:L-methionine S-adenosyltransferase, EC 2.5.1.6
   H2O + ATP + L-methionine zwitterion ⇌ diphosphate(3-) + S-adenosyl-L-methionine + phosphate  (intracellular)
   Genes: BLIF_1522

5. S-Adenosyl-L-methionine:L-homocysteine S-methyltransferase, EC 2.1.1.-, 2.1.1.10
   H(+) + S-adenosyl-L-homocysteine + L-methionine zwitterion ⇌ homocysteine zwitterion + S-adenosyl-L-methionine  (intracellular)
   Genes: BLIF_0935

6. S-Adenosyl-L-homocysteine hydrolase, EC 3.3.1.1
   S-adenosyl-L-homocysteine + H2O ⇌ homocysteine zwitterion + adenosine  (intracellular)
   Genes: BLIF_0514

7. S-(5-deoxy-D-ribos-5-yl)-L-homocysteine homocysteine-lyase [(4S)-4,5-dihydroxypentan-2,3-dione-forming], EC 4.4.1.21
   homocysteine zwitterion + (S)-4,5-dihydroxypentane-2,3-dione ⇌ S-(5-deoxy-D-ribos-5-yl)-L-homocysteine zwitterion  (intracellular)
   Genes: BLIF_0476

8. S-Adenosyl-L-homocysteine homocysteinylribohydrolase, EC 3.2.2.9
   adenine + S-(5-deoxy-D-ribos-5-yl)-L-homocysteine zwitterion ⇌ S-adenosyl-L-homocysteine + H2O  (intracellular)
   Genes: BLIF_0285

9. O4-succinyl-L-homoserine:hydrogen sulfide S-(3-amino-3-carboxypropyl)transferase, EC 2.5.1.-, 2.5.1.48, 4.2.99.9
   O-succinyl-L-homoserinate(1-) + hydrogen sulfide ⇌ homocysteine zwitterion + succinate(2-)  (intracellular)
   Genes: BLIF_0473

10. O-acetyl-L-homoserine acetate-lyase (L-homocysteine forming), EC 2.5.1.49
   H(+) + thioredoxin + trioxidosulfanidosulfate(1-) + O-acetyl-L-homoserine zwitterion ⇌ homocysteine zwitterion + thioredoxin disulfide + acetate + HSO(3)(-)  (intracellular)
   Genes: BLIF_0473 or BLIF_0715

11. O-Acetyl-L-homoserine succinate-lyase (adding cysteine), EC 2.5.1.48, 2.5.1.49, 4.2.99.9
   H(+) + acetate + L-cystathionine dizwitterion ⇌ L-cysteine zwitterion + O-acetyl-L-homoserine zwitterion  (intracellular)
   Genes: BLIF_0473

12. O-acetyl-L-homoserine:hydrogen sulfide S-(3-amino-3-carboxypropyl)transferase, EC 2.5.1.49, 4.2.99.10, 4.2.99.8
   O-acetyl-L-homoserine zwitterion + hydrogen sulfide ⇌ homocysteine zwitterion + acetate  (intracellular)
   Genes: BLIF_0715 or BLIF_0473

13. 5-Methyltetrahydrofolate:L-homocysteine S-methyltransferase, EC 2.1.1.13, 2.1.1.14
   L-methionine zwitterion + (6S)-5,6,7,8-tetrahydrofolate ⇌ homocysteine zwitterion + 5-methyltetrahydrofolate(2-)  (intracellular)
   Genes: BLIF_0935

14. Trimethylaminoacetate:L-homosysteine S-methyltransferase, EC 2.1.1.5
   homocysteine zwitterion + betaine ⇌ N,N-dimethylglycine zwitterion + L-methionine zwitterion  (intracellular)
   Genes: BLIF_0935

15. L-Cysteine hydrogen-sulfide-lyase (deaminating; pyruvate-forming), EC 4.1.99.1, 4.4.1.1, 4.4.1.8
   H2O + L-cysteine zwitterion ⇌ H(+) + NH4(+) + pyruvate + hydrogen sulfide  (intracellular)
   Genes: BLIF_1413 or BLIF_1532 or BLIF_1839

16. L-Cystine L-Cysteine-lyase (deaminating), EC 4.4.1.1, 4.4.1.8
   H2O + L-cystine zwitterion ⇌ NH4(+) + pyruvate + 3-disulfanyl-L-alanine zwitterion  (intracellular)
   Genes: BLIF_1413 or BLIF_1532 or BLIF_1839

17. O-Succinyl-L-homoserine succinate-lyase (deaminating; 2-oxobutanoate-forming), EC 2.5.1.48, 4.2.99.9
   H(+) + H2O + O-succinyl-L-homoserinate(1-) ⇌ 2 H(+) + NH4(+) + 2-oxobutanoate + succinate(2-)  (intracellular)
   Genes: BLIF_0473

18. O-Succinyl-L-homoserine succinate-lyase (adding cysteine), EC 2.5.1.48, 4.2.99.9
   H(+) + succinate(2-) + L-cystathionine dizwitterion ⇌ L-cysteine zwitterion + O-succinyl-L-homoserinate(1-)  (intracellular)
   Genes: BLIF_0473

19. L-cysteine:2-oxoglutarate aminotransferase, EC 2.6.1.1
   2-oxoglutarate + L-cysteine zwitterion ⇌ 3-mercaptopyruvate + glutamate(1-)  (intracellular)
   Genes: BLIF_0951

20. 3-Mercaptolactate:NAD+ oxidoreductase, EC 1.1.1.27
   H(+) + NADH(2-) + 3-mercaptopyruvate ⇌ NAD(+) + 3-Mercaptolactate  (intracellular)
   Genes: BLIF_1092 or BLIF_1339

21. L-Homoserine:NAD+ oxidoreductase, EC 1.1.1.3
   H(+) + NADH(2-) + L-aspartate 4-semialdehyde ⇌ L-homoserine zwitterion + NAD(+)  (intracellular)
   Genes: BLIF_1833

22. L-homoserine:NADP+ oxidoreductase, EC 1.1.1.3
   H(+) + L-aspartate 4-semialdehyde + NADPH ⇌ L-homoserine zwitterion + NADP(+)  (intracellular)
   Genes: BLIF_1833

23. Succinyl-CoA:L-homoserine O-succinyltransferase, EC 2.3.1.46
   CoA + O-succinyl-L-homoserinate(1-) ⇌ L-homoserine zwitterion + succinyl-CoA(5-)  (intracellular)
   Genes: BLIF_0231

24. L-Aspartate-4-semialdehyde:NADP+ oxidoreductase (phosphorylating), EC 1.2.1.11
   H(+) + 4-phosphonato-L-aspartic acid(2-) + NADPH ⇌ L-aspartate 4-semialdehyde + NADP(+) + phosphate  (intracellular)
   Genes: BLIF_0135

25. L-Cysteine:2-oxoglutarate aminotransferase, EC 2.6.1.1, 2.6.1.3
   2-oxoglutarate + L-cysteine zwitterion ⇌ 3-mercaptopyruvate + L-glutamate  (intracellular)
   Genes: BLIF_0951

26. L-cysteate:2-oxoglutarate aminotransferase, EC 2.6.1.1
   2-oxoglutarate + L-cysteate(1-) ⇌ 3-sulfonatopyruvate(2-) + L-glutamate  (intracellular)
   Genes: BLIF_0951

27. 3-sulfino-L-alanine:2-oxoglutarate aminotransferase, EC 2.6.1.-, 2.6.1.1
   2-oxoglutarate + 3-sulfino-L-alanine ⇌ 3-sulfinyl-pyruvate + L-glutamate  (intracellular)
   Genes: BLIF_0951

28. L-Serine hydro-lyase, EC 4.3.1.17
   2-aminoacrylic acid + H2O ⇌ L-serine  (intracellular)
   Genes: BLIF_0618

29. ATP:L-aspartate 4-phosphotransferase, EC 2.7.2.4
   ATP + L-aspartate(1-) ⇌ 4-phosphonato-L-aspartic acid(2-) + ADP  (intracellular)
   Genes: BLIF_0133 or BLIF_0134

30. Methylthioadenosine methylthioribohydrolase, EC 3.2.2.16, 3.2.2.9
   adenine + 5-S-methyl-5-thio-alpha-D-ribofuranose ⇌ 5'-S-methyl-5'-thioadenosine + H2O  (intracellular)
   Genes: BLIF_0285

Genes: BLIF_0472, BLIF_0133, BLIF_0134, BLIF_0135, BLIF_1833, BLIF_0285, BLIF_1413, BLIF_1532, BLIF_1839, BLIF_0935, BLIF_1522, BLIF_0514, BLIF_0476, BLIF_0473, BLIF_0618, BLIF_0951, BLIF_1092, BLIF_1339, BLIF_0231, BLIF_0715

Subsystem: Cysteine and methionine metabolism